A KEGG organism pathway
Organism: Xenorhabdus budapestensis (Prokaryotes > Bacteria > Enterobacteria > Xenorhabdus) (part 1 of 2)
The steps and any description are KEGG's general ones. This genome's genes are matched to them by orthology.

Reaction sequence 1
1. beta-D-Glucose 6-phosphate <=> D-Glucono-1,5-lactone 6-phosphate. beta-D-Glucose 6-phosphate + NADP+ <=> D-Glucono-1,5-lactone 6-phosphate + NADPH + H+ (R02736, EC 1.1.1.363, 1.1.1.49). Catalysed by glucose-6-phosphate 1-dehydrogenase: zwf (HGO23_10635). Alternatively: beta-D-Glucose 6-phosphate + NAD+ <=> D-Glucono-1,5-lactone 6-phosphate + NADH + H+ (R10907, EC 1.1.1.363). Catalysed by glucose-6-phosphate 1-dehydrogenase: zwf.
2. D-Glucono-1,5-lactone 6-phosphate <=> 6-Phospho-D-gluconate. D-Glucono-1,5-lactone 6-phosphate + H2O <=> 6-Phospho-D-gluconate (R02035, EC 3.1.1.31). Catalysed by 6-phosphogluconolactonase: pgl (HGO23_13285).
3. 6-Phospho-D-gluconate <=> D-Ribulose 5-phosphate. 6-Phospho-D-gluconate + NADP+ <=> D-Ribulose 5-phosphate + CO2 + NADPH + H+ (R01528, EC 1.1.1.44). Catalysed by 6-phosphogluconate dehydrogenase: gndA (HGO23_12595). Alternatively: 6-Phospho-D-gluconate + NAD+ <=> D-Ribulose 5-phosphate + CO2 + NADH + H+ (R10221, EC 1.1.1.343). Catalysed by 6-phosphogluconate dehydrogenase: gndA.
4. D-Ribulose 5-phosphate <=> D-Xylulose 5-phosphate (R01529, EC 5.1.3.1). Catalysed by ribulose-phosphate 3-epimerase: rpe (HGO23_00330).
5. From the product of step 3: D-Ribulose 5-phosphate <=> D-Ribose 5-phosphate. D-Ribose 5-phosphate <=> D-Ribulose 5-phosphate (R01056, EC 5.3.1.6). Catalysed by ribose 5-phosphate isomerase A: rpiA (HGO23_15365).
6. D-Ribose 5-phosphate + D-Xylulose 5-phosphate <=> Sedoheptulose 7-phosphate + D-Glyceraldehyde 3-phosphate. Sedoheptulose 7-phosphate + D-Glyceraldehyde 3-phosphate <=> D-Ribose 5-phosphate + D-Xylulose 5-phosphate (R01641, EC 2.2.1.1). Catalysed by transketolase: tkt (HGO23_05300).
7. Sedoheptulose 7-phosphate + D-Glyceraldehyde 3-phosphate <=> D-Erythrose 4-phosphate + D-Fructose 6-phosphate (R08575, EC 2.2.1.2). Catalysed by transaldolase: tal (HGO23_03465).
8. D-Erythrose 4-phosphate + D-Xylulose 5-phosphate <=> D-Fructose 6-phosphate + D-Glyceraldehyde 3-phosphate. D-Fructose 6-phosphate + D-Glyceraldehyde 3-phosphate <=> D-Erythrose 4-phosphate + D-Xylulose 5-phosphate (R01067, EC 2.2.1.1). Catalysed by transketolase: tkt.
9. D-Fructose 6-phosphate <=> alpha-D-Glucose 6-phosphate. alpha-D-Glucose 6-phosphate <=> D-Fructose 6-phosphate (R13199, EC 5.3.1.9). Catalysed by glucose-6-phosphate isomerase: pgi (HGO23_05630).
10. alpha-D-Glucose 6-phosphate <=> beta-D-Glucose 6-phosphate (R02739, EC 5.1.3.15, 5.3.1.9). Catalysed by glucose-6-phosphate 1-epimerase: HGO23_09480; glucose-6-phosphate isomerase: pgi.

Reaction sequence 2
1. Phenylacetic acid <=> Phenylacetyl-CoA. ATP + Phenylacetic acid + CoA <=> AMP + Diphosphate + Phenylacetyl-CoA (R02539, EC 6.2.1.30). Catalysed by phenylacetate-CoA ligase: paaF (HGO23_00610).
2. Phenylacetyl-CoA <=> 2-(1,2-Epoxy-1,2-dihydrophenyl)acetyl-CoA. Phenylacetyl-CoA + Oxygen + NADPH + H+ <=> 2-(1,2-Epoxy-1,2-dihydrophenyl)acetyl-CoA + H2O + NADP+ (R09838, EC 1.14.13.149). Catalysed by ring-1,2-phenylacetyl-CoA epoxidase subunit PaaA: paaA (HGO23_00660); ring-1,2-phenylacetyl-CoA epoxidase subunit PaaB: paaB (HGO23_00655); ring-1,2-phenylacetyl-CoA epoxidase subunit PaaC: paaC (HGO23_00650); ring-1,2-phenylacetyl-CoA epoxidase subunit PaaD: paaJ (HGO23_00645); ring-1,2-phenylacetyl-CoA epoxidase subunit PaaE: paaK (HGO23_00640).
3. 2-(1,2-Epoxy-1,2-dihydrophenyl)acetyl-CoA <=> 2-Oxepin-2(3H)-ylideneacetyl-CoA (R09837, EC 5.3.3.18). Catalysed by 2-(1,2-epoxy-1,2-dihydrophenyl)acetyl-CoA isomerase: HGO23_00630.
4. 2-Oxepin-2(3H)-ylideneacetyl-CoA <=> 3-Oxo-5,6-dehydrosuberyl-CoA semialdehyde. 2-Oxepin-2(3H)-ylideneacetyl-CoA + H2O <=> 3-Oxo-5,6-dehydrosuberyl-CoA semialdehyde (R09836, EC 3.3.2.12). Catalysed by oxepin-CoA hydrolase / 3-oxo-5,6-dehydrosuberyl-CoA semialdehyde dehydrogenase: paaZ (HGO23_00665).
5. 3-Oxo-5,6-dehydrosuberyl-CoA semialdehyde <=> 3-Oxo-5,6-dehydrosuberyl-CoA. 3-Oxo-5,6-dehydrosuberyl-CoA semialdehyde + NADP+ + H2O <=> 3-Oxo-5,6-dehydrosuberyl-CoA + NADPH + H+ (R09820, EC 1.2.1.91). Catalysed by oxepin-CoA hydrolase / 3-oxo-5,6-dehydrosuberyl-CoA semialdehyde dehydrogenase: paaZ.
6. 3-Oxo-5,6-dehydrosuberyl-CoA <=> 5-Carboxy-2-pentenoyl-CoA. 3-Oxo-5,6-dehydrosuberyl-CoA + CoA <=> 5-Carboxy-2-pentenoyl-CoA + Acetyl-CoA (R09839, EC 2.3.1.223). Catalysed by 3-oxo-5,6-didehydrosuberyl-CoA/3-oxoadipyl-CoA thiolase: pcaF (HGO23_00615); 2-(1,2-epoxy-1,2-dihydrophenyl)acetyl-CoA isomerase: HGO23_00630.
7. 5-Carboxy-2-pentenoyl-CoA <=> (3S)-3-Hydroxyadipyl-CoA. 5-Carboxy-2-pentenoyl-CoA + H2O <=> (3S)-3-Hydroxyadipyl-CoA (R06942, EC 4.2.1.17). Catalysed by enoyl-CoA hydratase: HGO23_00635; 3-hydroxyacyl-CoA dehydrogenase / enoyl-CoA hydratase / 3-hydroxybutyryl-CoA epimerase: fadJ (HGO23_07385); 3-hydroxyacyl-CoA dehydrogenase / enoyl-CoA hydratase / 3-hydroxybutyryl-CoA epimerase / enoyl-CoA isomerase: fadB (HGO23_03865).
8. (3S)-3-Hydroxyadipyl-CoA <=> 3-Oxoadipyl-CoA. (3S)-3-Hydroxyadipyl-CoA + NAD+ <=> 3-Oxoadipyl-CoA + NADH + H+ (R06941, EC 1.1.1.157, 1.1.1.35). Catalysed by 3-hydroxybutyryl-CoA dehydrogenase: HGO23_00625, HGO23_07145; 3-hydroxyacyl-CoA dehydrogenase / enoyl-CoA hydratase / 3-hydroxybutyryl-CoA epimerase: fadJ; 3-hydroxyacyl-CoA dehydrogenase / enoyl-CoA hydratase / 3-hydroxybutyryl-CoA epimerase / enoyl-CoA isomerase: fadB.
9. 3-Oxoadipyl-CoA <=> Succinyl-CoA. Succinyl-CoA + Acetyl-CoA <=> CoA + 3-Oxoadipyl-CoA (R00829, EC 2.3.1.16, 2.3.1.174). Catalysed by acetyl-CoA acyltransferase: fadA (HGO23_03860), fadI (HGO23_07380); 3-oxo-5,6-didehydrosuberyl-CoA/3-oxoadipyl-CoA thiolase: pcaF.

Reaction sequence 3
1. 3,4-Dihydroxyphenylacetate <=> 2-Hydroxy-5-carboxymethylmuconate semialdehyde. 3,4-Dihydroxyphenylacetate + Oxygen <=> 2-Hydroxy-5-carboxymethylmuconate semialdehyde (R03303, EC 1.13.11.15). Catalysed by 3,4-dihydroxyphenylacetate 2,3-dioxygenase: hpaD (HGO23_05365).
2. 2-Hydroxy-5-carboxymethylmuconate semialdehyde <=> 5-Carboxymethyl-2-hydroxymuconate. 2-Hydroxy-5-carboxymethylmuconate semialdehyde + NAD+ + H2O <=> 5-Carboxymethyl-2-hydroxymuconate + NADH + H+ (R04418, EC 1.2.1.60). Catalysed by 5-carboxymethyl-2-hydroxymuconic-semialdehyde dehydrogenase: hpaE (HGO23_05370).
3. 5-Carboxymethyl-2-hydroxymuconate <=> 5-Carboxy-2-oxohept-3-enedioate (R04379, EC 5.3.3.10). Catalysed by 5-carboxymethyl-2-hydroxymuconate isomerase: HGO23_05360.
4. 5-Carboxy-2-oxohept-3-enedioate <=> 2-Hydroxyhepta-2,4-dienedioate. 5-Carboxy-2-oxohept-3-enedioate <=> 2-Hydroxyhepta-2,4-dienedioate + CO2 (R04380, EC 4.1.1.68). Catalysed by 5-oxopent-3-ene-1,2,5-tricarboxylate decarboxylase / 2-hydroxyhepta-2,4-diene-1,7-dioate isomerase: HGO23_05375, HGO23_05380.
5. 2-Hydroxyhepta-2,4-dienedioate <=> 2-Oxohept-3-enedioate. 2-Oxohept-3-enedioate <=> 2-Hydroxyhepta-2,4-dienedioate (R04134, EC 5.3.3.-). Catalysed by 5-oxopent-3-ene-1,2,5-tricarboxylate decarboxylase / 2-hydroxyhepta-2,4-diene-1,7-dioate isomerase: HGO23_05375, HGO23_05380.

Reaction sequence 4 (genes listed for only part of it)
1. Oxaloacetate + Propanoyl-CoA <=> 2-Methylcitrate. 2-Methylcitrate + CoA <=> Propanoyl-CoA + Oxaloacetate + H2O (R00931, EC 2.3.3.5). Catalysed by 2-methylcitrate synthase: prpC (HGO23_14955).
2. 2-Methylcitrate <=> 2-Methyl-trans-aconitate. Reaction R11263. No gene is listed for this step.
3. 2-Methyl-trans-aconitate <=> (Z)-But-2-ene-1,2,3-tricarboxylate. Reaction R11264. No gene is listed for this step.
Alternative to steps 2-3: 2-Methylcitrate <=> (Z)-But-2-ene-1,2,3-tricarboxylate. 2-Methylcitrate <=> (Z)-But-2-ene-1,2,3-tricarboxylate + H2O (R04424, EC 4.2.1.79). Catalysed by 2-methylcitrate dehydratase: HGO23_14960.
4. (Z)-But-2-ene-1,2,3-tricarboxylate <=> (2S,3R)-3-Hydroxybutane-1,2,3-tricarboxylate. (2S,3R)-3-Hydroxybutane-1,2,3-tricarboxylate <=> (Z)-But-2-ene-1,2,3-tricarboxylate + H2O (R04425, EC 4.2.1.99). Catalysed by aconitate hydratase 2 / 2-methylisocitrate dehydratase: acnB (HGO23_15670); aconitate hydratase A / 2-methylisocitrate dehydratase: acnA (HGO23_09755).
5. (2S,3R)-3-Hydroxybutane-1,2,3-tricarboxylate <=> Succinate. (2S,3R)-3-Hydroxybutane-1,2,3-tricarboxylate <=> Pyruvate + Succinate (R00409, EC 4.1.3.30). Catalysed by isocitrate/methylisocitrate lyase: aceA (HGO23_04945); methylisocitrate lyase: prpB (HGO23_14950).
6. Succinate <=> Fumarate. Quinone + Succinate <=> Hydroquinone + Fumarate (R02164, EC 1.3.5.1). Catalysed by succinate dehydrogenase flavoprotein subunit: sdhA (HGO23_13430); succinate dehydrogenase iron-sulfur subunit: HGO23_13425; succinate dehydrogenase cytochrome b subunit: sdhC (HGO23_13440); succinate dehydrogenase membrane anchor subunit: sdhD (HGO23_13435); succinate dehydrogenase flavoprotein subunit: frdA (HGO23_01730); succinate dehydrogenase iron-sulfur subunit: HGO23_01725; succinate dehydrogenase subunit C: frdC (HGO23_01720); succinate dehydrogenase subunit D: frdD (HGO23_01715).
7. Fumarate <=> (S)-Malate. (S)-Malate <=> Fumarate + H2O (R01082, EC 4.2.1.2). Catalysed by fumarate hydratase, class II: fumC (HGO23_09895).
8. (S)-Malate <=> Oxaloacetate. (S)-Malate + NAD+ <=> Oxaloacetate + NADH + H+ (R00342, EC 1.1.1.37). Catalysed by malate dehydrogenase: mdh (HGO23_17805).

Reaction sequence 5
1. Sulfate <=> Adenylyl sulfate. ATP + Sulfate <=> Diphosphate + Adenylyl sulfate (R00529, EC 2.7.7.4). Catalysed by sulfate adenylyltransferase subunit 1: cysN (HGO23_16435); sulfate adenylyltransferase subunit 2: cysD (HGO23_16440).
2. Adenylyl sulfate <=> 3'-Phosphoadenylyl sulfate. ATP + Adenylyl sulfate <=> ADP + 3'-Phosphoadenylyl sulfate (R00509, EC 2.7.1.25). Catalysed by adenylylsulfate kinase: cysC (HGO23_16430).
3. 3'-Phosphoadenylyl sulfate <=> Sulfite. Thioredoxin + 3'-Phosphoadenylyl sulfate <=> Thioredoxin disulfide + Sulfite + Adenosine 3',5'-bisphosphate (R02021, EC 1.8.4.8). Catalysed by phosphoadenosine phosphosulfate reductase: HGO23_16450.
4. Sulfite <=> Hydrogen sulfide. Hydrogen sulfide + 3 NADP+ + 3 H2O <=> Sulfite + 3 NADPH + 3 H+ (R00858, EC 1.8.1.2). Catalysed by sulfite reductase (NADPH) flavoprotein alpha-component: cysJ (HGO23_16460); sulfite reductase (NADPH) hemoprotein beta-component: cysI (HGO23_16455).

Reaction sequence 6
1. Acetyl-CoA <=> Acetyl phosphate. Acetyl-CoA + Orthophosphate <=> CoA + Acetyl phosphate (R00230, EC 2.3.1.8). Catalysed by phosphate acetyltransferase: pta (HGO23_07680).
2. Acetyl phosphate <=> Acetate. ATP + Acetate <=> ADP + Acetyl phosphate (R00315, EC 2.7.2.1). Catalysed by acetate kinase: ackA (HGO23_07685).

Reaction sequence 7 (genes listed for only part of it)
1. CO2 + D-Ribulose 1,5-bisphosphate <=> 3-Phospho-D-glycerate. Reaction R00024. No gene is listed for this step.
2. 3-Phospho-D-glycerate <=> 3-Phospho-D-glyceroyl phosphate. ATP + 3-Phospho-D-glycerate <=> ADP + 3-Phospho-D-glyceroyl phosphate (R01512, EC 2.7.2.3). Catalysed by phosphoglycerate kinase: pgk (HGO23_05310).
3. 3-Phospho-D-glyceroyl phosphate <=> D-Glyceraldehyde 3-phosphate. D-Glyceraldehyde 3-phosphate + Orthophosphate + NAD+ <=> 3-Phospho-D-glyceroyl phosphate + NADH + H+ (R01061, EC 1.2.1.12). Catalysed by glyceraldehyde 3-phosphate dehydrogenase (phosphorylating): gapA (HGO23_09485).
4. D-Glyceraldehyde 3-phosphate <=> Glycerone phosphate (R01015, EC 5.3.1.1). Catalysed by triosephosphate isomerase (TIM): tpiA (HGO23_18870).
5. D-Glyceraldehyde 3-phosphate + Glycerone phosphate <=> D-Fructose 1,6-bisphosphate. D-Fructose 1,6-bisphosphate <=> Glycerone phosphate + D-Glyceraldehyde 3-phosphate (R01068, EC 4.1.2.13). Catalysed by fructose-bisphosphate aldolase, class II: fbaA (HGO23_05315); fructose-bisphosphate aldolase, class I: fbaB (HGO23_08535).
6. D-Fructose 1,6-bisphosphate <=> D-Fructose 6-phosphate. D-Fructose 1,6-bisphosphate + H2O <=> D-Fructose 6-phosphate + Orthophosphate (R00762, EC 3.1.3.11). Catalysed by fructose-1,6-bisphosphatase I: fbp (HGO23_17820).
7. D-Fructose 6-phosphate + D-Glyceraldehyde 3-phosphate <=> D-Erythrose 4-phosphate + D-Xylulose 5-phosphate. Reaction R01067 (tkt), as in step 8 of reaction sequence 1.
8. D-Erythrose 4-phosphate + Glycerone phosphate <=> Sedoheptulose 1,7-bisphosphate. Sedoheptulose 1,7-bisphosphate <=> Glycerone phosphate + D-Erythrose 4-phosphate (R01829, EC 4.1.2.13). Catalysed by fructose-bisphosphate aldolase, class II: fbaA; fructose-bisphosphate aldolase, class I: fbaB.
9. From the product of step 7: D-Erythrose 4-phosphate + D-Fructose 6-phosphate <=> Sedoheptulose 7-phosphate + D-Glyceraldehyde 3-phosphate. Reaction R08575 (tal), as in step 7 of reaction sequence 1.
10. From the product of step 8: Sedoheptulose 1,7-bisphosphate <=> Sedoheptulose 7-phosphate. Reaction R01845. No gene is listed for this step.
11. Sedoheptulose 7-phosphate + D-Glyceraldehyde 3-phosphate <=> D-Ribose 5-phosphate + D-Xylulose 5-phosphate. Reaction R01641 (tkt), as in step 6 of reaction sequence 1.
12. D-Ribose 5-phosphate <=> D-Ribulose 5-phosphate. Reaction R01056 (rpiA), as in step 5 of reaction sequence 1.
13. From the product of step 11: D-Xylulose 5-phosphate <=> D-Ribulose 5-phosphate. Reaction R01529 (rpe), as in step 4 of reaction sequence 1.
14. D-Ribulose 5-phosphate <=> D-Ribulose 1,5-bisphosphate. ATP + D-Ribulose 5-phosphate <=> ADP + D-Ribulose 1,5-bisphosphate (R01523, EC 2.7.1.19). Catalysed by phosphoribulokinase: HGO23_01370.

Reaction sequence 8 (genes listed for only part of it)
1. Acetyl-CoA <=> Pyruvate. Reaction R01196 or R10866. No gene is listed for this step.
2. Pyruvate <=> Phosphoenolpyruvate. ATP + Pyruvate + H2O <=> AMP + Phosphoenolpyruvate + Orthophosphate (R00199, EC 2.7.9.2). Catalysed by pyruvate, water dikinase: ppsA (HGO23_09080).
3. Phosphoenolpyruvate <=> Oxaloacetate. Orthophosphate + Oxaloacetate <=> H2O + Phosphoenolpyruvate + CO2 (R00345, EC 4.1.1.31). Catalysed by phosphoenolpyruvate carboxylase: ppc (HGO23_18770).
4. Oxaloacetate <=> (S)-Malate. Reaction R00342 (mdh), as in step 8 of reaction sequence 4.
5. (S)-Malate <=> Fumarate. Reaction R01082 (fumC), as in step 7 of reaction sequence 4.
6. Fumarate <=> Succinate. Reaction R02164 (sdhA, HGO23_13425, sdhC, sdhD, frdA, HGO23_01725, frdC, frdD), as in step 6 of reaction sequence 4.
7. Succinate <=> Succinyl-CoA. ATP + Succinate + CoA <=> ADP + Orthophosphate + Succinyl-CoA (R00405, EC 6.2.1.5). Catalysed by succinyl-CoA synthetase alpha subunit: sucD (HGO23_13405); succinyl-CoA synthetase beta subunit: sucC (HGO23_13410).
8. Succinyl-CoA <=> 2-Oxoglutarate. Reaction R01197. No gene is listed for this step.
9. 2-Oxoglutarate <=> Isocitrate. Isocitrate + NADP+ <=> 2-Oxoglutarate + CO2 + NADPH + H+ (R00267, EC 1.1.1.42). Catalysed by isocitrate dehydrogenase: icd (HGO23_08480).
10. Isocitrate <=> cis-Aconitate. Isocitrate <=> cis-Aconitate + H2O (R01900, EC 4.2.1.3). Catalysed by aconitate hydratase 2 / 2-methylisocitrate dehydratase: acnB; aconitate hydratase A / 2-methylisocitrate dehydratase: acnA.
11. cis-Aconitate <=> Citrate. Citrate <=> cis-Aconitate + H2O (R01325, EC 4.2.1.3). Catalysed by aconitate hydratase 2 / 2-methylisocitrate dehydratase: acnB; aconitate hydratase A / 2-methylisocitrate dehydratase: acnA.
12. Citrate <=> (3S)-Citryl-CoA. Reaction R01322. No gene is listed for this step.
13. (3S)-Citryl-CoA <=> Oxaloacetate + Acetyl-CoA. Reaction R00354. No gene is listed for this step.

Reaction sequence 9 (genes listed for only part of it)
1. D-Gluconic acid <=> 2-Dehydro-3-deoxy-D-gluconate. Reaction R01538. No gene is listed for this step.
2. 2-Dehydro-3-deoxy-D-gluconate <=> 2-Dehydro-3-deoxy-6-phospho-D-gluconate. ATP + 2-Dehydro-3-deoxy-D-gluconate <=> ADP + 2-Dehydro-3-deoxy-6-phospho-D-gluconate (R01541, EC 2.7.1.45). Catalysed by 2-dehydro-3-deoxygluconokinase: HGO23_17235.
3. 2-Dehydro-3-deoxy-6-phospho-D-gluconate <=> D-Glyceraldehyde 3-phosphate + Pyruvate (R05605, EC 4.1.2.14). Catalysed by 2-dehydro-3-deoxyphosphogluconate aldolase / (4S)-4-hydroxy-2-oxoglutarate aldolase: HGO23_04960.
4. D-Glyceraldehyde 3-phosphate <=> 3-Phospho-D-glyceroyl phosphate. Reaction R01061 (gapA), as in step 3 of reaction sequence 7.
5. 3-Phospho-D-glyceroyl phosphate <=> 3-Phospho-D-glycerate. Reaction R01512 (pgk), as in step 2 of reaction sequence 7.

Reaction sequence 10 (genes listed for only part of it)
1. L-Aspartate <=> 4-Phospho-L-aspartate. ATP + L-Aspartate <=> ADP + 4-Phospho-L-aspartate (R00480, EC 2.7.2.4). Catalysed by aspartate kinase: lysC (HGO23_05635); bifunctional aspartokinase / homoserine dehydrogenase 1: thrA (HGO23_03485); bifunctional aspartokinase / homoserine dehydrogenase 2: HGO23_18775.
2. 4-Phospho-L-aspartate <=> L-Aspartate 4-semialdehyde. L-Aspartate 4-semialdehyde + Orthophosphate + NADP+ <=> 4-Phospho-L-aspartate + NADPH + H+ (R02291, EC 1.2.1.11). Catalysed by aspartate-semialdehyde dehydrogenase: asd (HGO23_00040).
3. L-Aspartate 4-semialdehyde <=> L-2,4-Diaminobutanoate. L-Glutamate + L-Aspartate 4-semialdehyde <=> 2-Oxoglutarate + L-2,4-Diaminobutanoate (R06977, EC 2.6.1.76). Catalysed by diaminobutyrate-2-oxoglutarate transaminase: HGO23_09805.
4. L-2,4-Diaminobutanoate <=> N(gamma)-Acetyldiaminobutyrate. Reaction R06978. No gene is listed for this step.
5. N(gamma)-Acetyldiaminobutyrate <=> Ectoine. Reaction R06979. No gene is listed for this step.

Reaction sequence 11 (genes listed for only part of it)
1. S,S-Dimethyl-beta-propiothetin <=> Dimethyl sulfide + 3-Hydroxypropanoate. Reaction R13452. No gene is listed for this step.
2. 3-Hydroxypropanoate <=> 3-Oxopropanoate (R13457). Catalysed by 3-hydroxypropionate dehydrogenase: HGO23_10790.
3. 3-Oxopropanoate <=> Acetyl-CoA. 3-Oxopropanoate + CoA + NAD+ <=> Acetyl-CoA + CO2 + NADH + H+ (R00705, EC 1.2.1.18, 1.2.1.27). Catalysed by malonate-semialdehyde dehydrogenase (acetylating) / methylmalonate-semialdehyde dehydrogenase: HGO23_05400, HGO23_10220. Alternatively: 3-Oxopropanoate + CoA + NADP+ <=> Acetyl-CoA + CO2 + NADPH + H+ (R00706, EC 1.2.1.18). Catalysed by malonate-semialdehyde dehydrogenase (acetylating) / methylmalonate-semialdehyde dehydrogenase: HGO23_05400, HGO23_10220.

Further reactions
Acetyl-CoA <=> Malonyl-CoA. ATP + Acetyl-CoA + HCO3- <=> ADP + Orthophosphate + Malonyl-CoA (R00742, EC 6.4.1.2). Catalysed by acetyl-CoA carboxylase, biotin carboxylase subunit: accC (HGO23_01885); acetyl-CoA carboxylase carboxyl transferase subunit alpha: accA (HGO23_16600); acetyl-CoA carboxylase carboxyl transferase subunit beta: accD (HGO23_07525); acetyl-CoA carboxylase biotin carboxyl carrier protein: accB (HGO23_01890); acetyl-CoA/propionyl-CoA/long-chain acyl-CoA carboxylase, biotin carboxylase, biotin carboxyl carrier protein: HGO23_01705.
3-Hydroxypropionyl-CoA <=> Propenoyl-CoA. 3-Hydroxypropionyl-CoA <=> Propenoyl-CoA + H2O (R03045, EC 4.2.1.17). Catalysed by enoyl-CoA hydratase: HGO23_00635; 3-hydroxyacyl-CoA dehydrogenase / enoyl-CoA hydratase / 3-hydroxybutyryl-CoA epimerase: fadJ; 3-hydroxyacyl-CoA dehydrogenase / enoyl-CoA hydratase / 3-hydroxybutyryl-CoA epimerase / enoyl-CoA isomerase: fadB.
Propenoyl-CoA <=> Propanoyl-CoA. Propanoyl-CoA + NADP+ <=> Propenoyl-CoA + NADPH + H+ (R00919, EC 1.3.1.-). Catalysed by acrylyl-CoA reductase (NADPH): HGO23_01900.
Propanoyl-CoA <=> (S)-Methylmalonyl-CoA. ATP + Propanoyl-CoA + HCO3- <=> ADP + Orthophosphate + (S)-Methylmalonyl-CoA (R01859, EC 6.4.1.3). Catalysed by acetyl-CoA/propionyl-CoA/long-chain acyl-CoA carboxylase, biotin carboxylase, biotin carboxyl carrier protein: HGO23_01705.
Crotonoyl-CoA <=> (S)-3-Hydroxybutanoyl-CoA. (S)-3-Hydroxybutanoyl-CoA <=> Crotonoyl-CoA + H2O (R03026, EC 4.2.1.17). Catalysed by enoyl-CoA hydratase: HGO23_00635; 3-hydroxyacyl-CoA dehydrogenase / enoyl-CoA hydratase / 3-hydroxybutyryl-CoA epimerase: fadJ; 3-hydroxyacyl-CoA dehydrogenase / enoyl-CoA hydratase / 3-hydroxybutyryl-CoA epimerase / enoyl-CoA isomerase: fadB.
(S)-3-Hydroxybutanoyl-CoA <=> Acetoacetyl-CoA. (S)-3-Hydroxybutanoyl-CoA + NAD+ <=> Acetoacetyl-CoA + NADH + H+ (R01975, EC 1.1.1.35). Catalysed by 3-hydroxyacyl-CoA dehydrogenase / enoyl-CoA hydratase / 3-hydroxybutyryl-CoA epimerase: fadJ; 3-hydroxyacyl-CoA dehydrogenase / enoyl-CoA hydratase / 3-hydroxybutyryl-CoA epimerase / enoyl-CoA isomerase: fadB.
Acetoacetyl-CoA <=> Acetyl-CoA. 2 Acetyl-CoA <=> CoA + Acetoacetyl-CoA (R00238, EC 2.3.1.16). Catalysed by acetyl-CoA acyltransferase: fadA, fadI.
2-Hydroxymuconate <=> gamma-Oxalocrotonate (R03966, EC 5.3.2.6). Catalysed by 4-oxalocrotonate tautomerase: HGO23_01160.
2-Hydroxy-5-methyl-cis,cis-muconate <=> 2-Oxo-5-methyl-cis-muconate (R05389, EC 5.3.2.6). Catalysed by 4-oxalocrotonate tautomerase: HGO23_01160.
Oxaloacetate + Acetyl-CoA <=> Citrate. Citrate + CoA <=> Acetyl-CoA + H2O + Oxaloacetate (R00351, EC 2.3.3.1, 2.3.3.5). Catalysed by citrate synthase: HGO23_13445; 2-methylcitrate synthase: prpC.
Isocitrate <=> Oxalosuccinate. Isocitrate + NADP+ <=> Oxalosuccinate + NADPH + H+ (R01899, EC 1.1.1.42). Catalysed by isocitrate dehydrogenase: icd.
Oxalosuccinate <=> 2-Oxoglutarate. Oxalosuccinate <=> 2-Oxoglutarate + CO2 (R00268, EC 1.1.1.42). Catalysed by isocitrate dehydrogenase: icd.
2-Oxoglutarate <=> L-Glutamate. L-Glutamate + NADP+ + H2O <=> 2-Oxoglutarate + Ammonia + NADPH + H+ (R00248, EC 1.4.1.13, 1.4.1.4). Catalysed by glutamate dehydrogenase (NADP+): gdhA (HGO23_00495); glutamate synthase (NADPH) large chain: gltB (HGO23_02120); glutamate synthase (NADPH) small chain: HGO23_02115.
5-Oxopentanoate <=> Glutarate. 5-Oxopentanoate + NAD+ + H2O <=> Glutarate + NADH + H+ (R02401, EC 1.2.1.20). Catalysed by succinate-semialdehyde dehydrogenase / glutarate-semialdehyde dehydrogenase: HGO23_05355.
(S)-2-Hydroxyglutarate <=> 2-Oxoglutarate. (S)-2-Hydroxyglutarate + Quinone <=> 2-Oxoglutarate + Hydroquinone (R12217, EC 1.1.5.13). Catalysed by (S)-2-hydroxyglutarate dehydrogenase: lhgO (HGO23_11045).
L-Lysine <=> D-Lysine (R00460, EC 5.1.1.10). Catalysed by amino-acid racemase: alr (HGO23_01975).
(R)-2-Hydroxyglutarate <=> 2-Oxoglutarate (R13036, EC 1.1.-.-). Catalysed by (R)-2-hydroxyglutarate dehydrogenase: HGO23_09090.
Glycine <=> L-Serine. 5,10-Methylenetetrahydrofolate + Glycine + H2O <=> Tetrahydrofolate + L-Serine (R00945, EC 2.1.2.1). Catalysed by glycine hydroxymethyltransferase: HGO23_06895.
Hydroxypyruvate <=> D-Glycerate. D-Glycerate + NAD+ <=> Hydroxypyruvate + NADH + H+ (R01388, EC 1.1.1.81). Catalysed by glyoxylate/hydroxypyruvate/2-ketogluconate reductase: HGO23_01955; glyoxylate/hydroxypyruvate reductase: ghrA (HGO23_10775).
D-Glycerate <=> 2-Phospho-D-glycerate. D-Glycerate + ATP <=> 2-Phospho-D-glycerate + ADP (R08572, EC 2.7.1.165). Catalysed by glycerate 2-kinase: HGO23_01835.
2-Phospho-D-glycerate <=> Phosphoenolpyruvate. 2-Phospho-D-glycerate <=> Phosphoenolpyruvate + H2O (R00658, EC 4.2.1.11). Catalysed by enolase 1/2/3: eno (HGO23_03925).
Acetate <=> Acetyl-CoA. ATP + Acetate + CoA <=> AMP + Diphosphate + Acetyl-CoA (R00235, EC 6.2.1.1). Catalysed by acetyl-CoA synthetase: acs (HGO23_00295).
10-Formyltetrahydrofolate <=> 5,10-Methenyltetrahydrofolate. 5,10-Methenyltetrahydrofolate + H2O <=> 10-Formyltetrahydrofolate + H+ (R01655, EC 3.5.4.9). Catalysed by methylenetetrahydrofolate dehydrogenase (NADP+) / methenyltetrahydrofolate cyclohydrolase: folD (HGO23_03950).
5,10-Methenyltetrahydrofolate <=> 5,10-Methylenetetrahydrofolate. 5,10-Methylenetetrahydrofolate + NADP+ <=> 5,10-Methenyltetrahydrofolate + NADPH (R01220, EC 1.5.1.5). Catalysed by methylenetetrahydrofolate dehydrogenase (NADP+) / methenyltetrahydrofolate cyclohydrolase: folD.
5,10-Methylenetetrahydrofolate <=> 5-Methyltetrahydrofolate. 5-Methyltetrahydrofolate + NAD+ <=> 5,10-Methylenetetrahydrofolate + NADH + H+ (R07168, EC 1.5.1.54). Catalysed by methylenetetrahydrofolate reductase (NADH): metF (HGO23_18760).
(2R)-3-Sulfolactate <=> 3-Sulfopyruvate. (2R)-3-Sulfolactate + NAD+ <=> 3-Sulfopyruvate + NADH + H+ (R07136, EC 1.1.1.37). Catalysed by malate dehydrogenase: mdh.
Ascorbate <=> L-Ascorbate 6-phosphate. Protein N(pi)-phospho-L-histidine + Ascorbate <=> Protein histidine + L-Ascorbate 6-phosphate (R07671, EC 2.7.1.194). Catalysed by ascorbate PTS system EIIA or EIIAB component: HGO23_07805; ascorbate PTS system EIIB component: HGO23_07810; ascorbate PTS system EIIC component: HGO23_07815.
D-Galacturonate <=> D-Tagaturonate (R01983, EC 5.3.1.12). Catalysed by glucuronate isomerase: uxaC (HGO23_17240).
D-Fructose 6-phosphate <=> D-Fructose 1,6-bisphosphate. ATP + D-Fructose 6-phosphate <=> ADP + D-Fructose 1,6-bisphosphate (R00756, EC 2.7.1.11). Catalysed by 6-phosphofructokinase 1: pfkA (HGO23_18880).
Oxaloacetate <=> Phosphoenolpyruvate. ATP + Oxaloacetate <=> ADP + Phosphoenolpyruvate + CO2 (R00341, EC 4.1.1.49). Catalysed by phosphoenolpyruvate carboxykinase (ATP): pckA (HGO23_00405).
(S)-Malate <=> Pyruvate + CO2. (S)-Malate + NADP+ <=> Pyruvate + CO2 + NADPH + H+ (R00216, EC 1.1.1.40). Catalysed by malate dehydrogenase (oxaloacetate-decarboxylating)(NADP+): maeB (HGO23_08705).
3-(Methylthio)propanoate <=> 3-(Methylthio)propanoyl-CoA. ATP + 3-(Methylthio)propanoate + CoA <=> AMP + Diphosphate + 3-(Methylthio)propanoyl-CoA (R10820, EC 6.2.1.44). Catalysed by 3-(methylthio)propionyl---CoA ligase: HGO23_15175.

This pathway is Microbial metabolism in diverse environments - Xenorhabdus budapestensis.
KEGG pathway xbu01120
Class: Pathway map
